Path2Models BMID000000142413: N-Glycan biosynthesis
Organism: Corynebacterium pseudotuberculosis CIP 52.97
1 reaction and 1 gene.
The model assigns no subsystems; reactions are grouped by the KEGG pathway of their KEGG reaction, so a group may be only a fragment of its pathway. Arrows are two-way because the pipeline did not curate directions.

1. GDPmannose:dolichyl-phosphate O-beta-D-mannosyltransferase, EC 2.4.1.83
   H(+) + GDP-alpha-D-mannose + Dolichyl phosphate <=> Dolichyl phosphate D-mannose + GDP(2-)  (intracellular)
   Genes: CpCIP5297_1033
   KEGG R01009